Metabolic pathways - Ailuropoda melanoleuca (giant panda) (part 6 of 14)
KEGG pathway aml01100
Organism: Ailuropoda melanoleuca (giant panda) (Eukaryotes > Animals > Mammals > Carnivora)
Projected from a reference pathway through KEGG orthologs, so not all of it need apply to this organism.

[Glutathione biosynthesis, glutamate => glutathione (module M00118, complete in this genome)]
2. gamma-L-Glutamyl-L-cysteine <=> Glutathione. ATP + gamma-L-Glutamyl-L-cysteine + Glycine <=> ADP + Orthophosphate + Glutathione (R00497, EC 6.3.2.3). Catalysed by glutathione synthase: GSS (100482237).

[Cholecalciferol biosynthesis (module M00103, complete in this genome)]
1. 7-Dehydrocholesterol <=> Vitamin D3. 7-Dehydrocholesterol + hn <=> Vitamin D3 (R03311). Non-enzymatic.
2. Vitamin D3 <=> Calcidiol. Calcidiol + [Oxidized NADPH---hemoprotein reductase] + H2O <=> Vitamin D3 + [Reduced NADPH---hemoprotein reductase] + Oxygen (R03611, EC 1.14.14.24). Catalysed by vitamin D 25-hydroxylase: CYP2R1 (100483022).
3. Calcidiol <=> Calcitriol. Calcidiol + 2 Reduced adrenal ferredoxin + 2 H+ + Oxygen <=> Calcitriol + Oxidized adrenal ferredoxin + H2O (R03610, EC 1.14.15.18). Catalysed by calcidiol 1-monooxygenase (25-hydroxyvitamin D3 1alpha-hydroxylase): CYP27B1 (100481484).

[Sphingosine degradation (module M00100, complete in this genome)]
1. Sphingosine <=> Sphingosine 1-phosphate. Sphingosine + ATP <=> Sphingosine 1-phosphate + ADP (R01926, EC 2.7.1.91). Catalysed by sphingosine kinase: SPHK1 (100473787), SPHK2 (100479407).
2. Sphingosine 1-phosphate <=> Ethanolamine phosphate. Sphingosine 1-phosphate <=> Ethanolamine phosphate + Hexadecenal (R06516, EC 4.1.2.27). Catalysed by sphinganine-1-phosphate aldolase: SGPL1 (100473418).

[Glycosphingolipid biosynthesis, globo-series, LacCer => Gb4Cer (module M00068, complete in this genome)]
1. Lactosylceramide <=> Globotriaosylceramide. UDP-D-galactose + Lactosylceramide <=> UDP + Globotriaosylceramide (R05960, EC 2.4.1.228). Catalysed by lactosylceramide 4-alpha-galactosyltransferase: A4GALT (100473471).
2. Globotriaosylceramide <=> Globoside. UDP-N-acetyl-D-galactosamine + Globotriaosylceramide <=> UDP + Globoside (R05962, EC 2.4.1.79). Catalysed by galactosylgalactosylglucosylceramide beta-D-acetylgalactosaminyltransferase: B3GALNT1 (100472542).

[Glycosphingolipid biosynthesis, lacto-series, LacCer => Lc4Cer (module M00070, complete in this genome)]
1. Lactosylceramide <=> Lc3Cer. UDP-N-acetyl-D-glucosamine + Lactosylceramide <=> UDP + Lc3Cer (R05971, EC 2.4.1.206). Catalysed by beta-1,3-N-acetylglucosaminyltransferase 5: 100465482, B3GNT5 (100477043).
2. Lc3Cer <=> Lc4Cer. UDP-D-galactose + Lc3Cer <=> UDP + Lc4Cer (R06006, EC 2.4.1.86). Catalysed by beta-1,3-galactosyltransferase 5: B3GALT5 (100474238); beta-1,3-galactosyltransferase 1: B3GALT1 (100473736); beta-1,3-galactosyltransferase 2: B3GALT2 (100484200).

[Glycogen degradation, glycogen => glucose-6P (module M00855, complete in this genome)]
1. Starch <=> D-Glucose 1-phosphate. Starch + Orthophosphate <=> Amylose + D-Glucose 1-phosphate (R02111, EC 2.4.1.1). Catalysed by glycogen phosphorylase: PYGB (100466701), PYGM (100472664), PYGL (100475413); glycogen debranching enzyme: AGL (100478160).
2. D-Glucose 1-phosphate <=> D-Glucose 6-phosphate (R08639, EC 5.4.2.2). Catalysed by phosphoglucomutase: PGM1 (100475139).

[GDP-L-Fuc biosynthesis, GDP-Man => GDP-L-Fuc (module M01016, complete in this genome)]
1. GDP-mannose <=> GDP-4-dehydro-6-deoxy-D-mannose. GDP-mannose <=> GDP-4-dehydro-6-deoxy-D-mannose + H2O (R00888, EC 4.2.1.47). Catalysed by GDPmannose 4,6-dehydratase: GMDS (100473193).
2. GDP-4-dehydro-6-deoxy-D-mannose <=> GDP-L-fucose. GDP-L-fucose + NADP+ <=> GDP-4-dehydro-6-deoxy-D-mannose + NADPH + H+ (R05692, EC 1.1.1.271). Catalysed by GDP-L-fucose synthase: GFUS (100474809).

[GDP-L-Fuc biosynthesis, L-Fuc => GDP-L-Fuc (module M01001, complete in this genome)]
1. L-Fucose <=> L-Fucose 1-phosphate. ATP + L-Fucose <=> ADP + L-Fucose 1-phosphate (R03161, EC 2.7.1.52). Catalysed by fucokinase: FCSK (100481849).
2. L-Fucose 1-phosphate <=> GDP-L-fucose. GTP + L-Fucose 1-phosphate <=> Diphosphate + GDP-L-fucose (R01951, EC 2.7.7.30). Catalysed by fucose-1-phosphate guanylyltransferase: FPGT (109488331).

[Bile acid biosynthesis, cholesterol => cholate/chenodeoxycholate (module M00104, partly present)]
1. Cholesterol <=> 7alpha-Hydroxycholesterol. Cholesterol + Oxygen + [Reduced NADPH---hemoprotein reductase] <=> 7alpha-Hydroxycholesterol + [Oxidized NADPH---hemoprotein reductase] + H2O (R01463, EC 1.14.14.23). Catalysed by cholesterol 7alpha-monooxygenase: CYP7A1 (100463816).
2. 7alpha-Hydroxycholesterol <=> 7alpha-Hydroxycholest-4-en-3-one. 7alpha-Hydroxycholesterol + NAD+ <=> 7alpha-Hydroxycholest-4-en-3-one + NADH + H+ (R04263, EC 1.1.1.181). Catalysed by cholest-5-ene-3beta,7alpha-diol 3beta-dehydrogenase: HSD3B7 (100482450).
3. 7alpha-Hydroxycholest-4-en-3-one <=> 4-Cholesten-7alpha,12alpha-diol-3-one. 7alpha-Hydroxycholest-4-en-3-one + [Reduced NADPH---hemoprotein reductase] + Oxygen <=> 4-Cholesten-7alpha,12alpha-diol-3-one + [Oxidized NADPH---hemoprotein reductase] + H2O (R04826, EC 1.14.14.139). Catalysed by sterol 12-alpha-hydroxylase: CYP8B1 (100464768).
4. 4-Cholesten-7alpha,12alpha-diol-3-one <=> 7alpha,12alpha-Dihydroxy-5beta-cholestan-3-one. 7alpha,12alpha-Dihydroxy-5beta-cholestan-3-one + NADP+ <=> 4-Cholesten-7alpha,12alpha-diol-3-one + NADPH + H+ (R04823, EC 1.3.1.3). Catalysed by 3-oxo-5-beta-steroid 4-dehydrogenase: AKR1D1 (100483237).
5. 7alpha,12alpha-Dihydroxy-5beta-cholestan-3-one <=> 3alpha,7alpha,12alpha-Trihydroxy-5beta-cholestane. Reaction R04824 or R04825. No gene is listed for this step.
6. 3alpha,7alpha,12alpha-Trihydroxy-5beta-cholestane <=> 3alpha,7alpha,12alpha,26-Tetrahydroxy-5beta-cholestane. 3alpha,7alpha,12alpha-Trihydroxy-5beta-cholestane + Oxygen + 2 H+ + 2 Reduced adrenal ferredoxin <=> 3alpha,7alpha,12alpha,26-Tetrahydroxy-5beta-cholestane + H2O + 2 Oxidized adrenal ferredoxin (R04807, EC 1.14.15.15). Catalysed by cholestanetriol 26-monooxygenase: CYP27A1 (100480153).
7. 3alpha,7alpha,12alpha,26-Tetrahydroxy-5beta-cholestane <=> 3alpha,7alpha,12alpha-Trihydroxy-5beta-cholestan-26-al (R08759, EC 1.14.15.15). Catalysed by cholestanetriol 26-monooxygenase: CYP27A1.
8. 3alpha,7alpha,12alpha-Trihydroxy-5beta-cholestan-26-al <=> 3alpha,7alpha,12alpha-Trihydroxy-5beta-cholestanoate. 3alpha,7alpha,12alpha-Trihydroxy-5beta-cholestan-26-al + Oxygen + 2 H+ + 2 Reduced adrenal ferredoxin <=> 3alpha,7alpha,12alpha-Trihydroxy-5beta-cholestanoate + H2O + 2 Oxidized adrenal ferredoxin (R08761, EC 1.14.15.15). Catalysed by cholestanetriol 26-monooxygenase: CYP27A1.
9. 3alpha,7alpha,12alpha-Trihydroxy-5beta-cholestanoate <=> (25R)-3alpha,7alpha,12alpha-Trihydroxy-5beta-cholestan-26-oyl-CoA. 3alpha,7alpha,12alpha-Trihydroxy-5beta-cholestanoate + ATP + CoA <=> (25R)-3alpha,7alpha,12alpha-Trihydroxy-5beta-cholestan-26-oyl-CoA + AMP + Diphosphate (R08733, EC 6.2.1.7). Catalysed by solute carrier family 27 (fatty acid transporter), member 5: SLC27A5.
10. (25R)-3alpha,7alpha,12alpha-Trihydroxy-5beta-cholestan-26-oyl-CoA <=> (25S)-3alpha,7alpha,12alpha-Trihydroxy-5beta-cholestan-26-oyl-CoA (R08734, EC 5.1.99.4). Catalysed by alpha-methylacyl-CoA racemase: AMACR (100483596).
11. (25S)-3alpha,7alpha,12alpha-Trihydroxy-5beta-cholestan-26-oyl-CoA <=> (24E)-3alpha,7alpha,12alpha-Trihydroxy-5beta-cholest-24-enoyl-CoA. Reaction R08735 (ACOX2), as in step 1 of module M00862.
12. (24E)-3alpha,7alpha,12alpha-Trihydroxy-5beta-cholest-24-enoyl-CoA <=> (24R,25R)-3alpha,7alpha,12alpha,24-Tetrahydroxy-5beta-cholestanoyl-CoA. Reaction R04813 (HSD17B4), as in step 2 of module M00862.
13. (24R,25R)-3alpha,7alpha,12alpha,24-Tetrahydroxy-5beta-cholestanoyl-CoA <=> 3alpha,7alpha,12alpha-Trihydroxy-5beta-24-oxocholestanoyl-CoA. Reaction R04812 (HSD17B4), as in step 3 of module M00862.
14. 3alpha,7alpha,12alpha-Trihydroxy-5beta-24-oxocholestanoyl-CoA <=> Choloyl-CoA. Reaction R03719 (SCP2), as in step 4 of module M00862.
15. Choloyl-CoA <=> Cholic acid. Choloyl-CoA + H2O <=> Cholic acid + CoA (R07296, EC 3.1.2.27). Catalysed by bile acid-CoA:amino acid N-acyltransferase: 100476252, 100476755; acyl-CoA thioesterase 8: ACOT8 (100473659).
16. From the product of step 2: 7alpha-Hydroxycholest-4-en-3-one <=> 7alpha-Hydroxy-5beta-cholestan-3-one. 7alpha-Hydroxy-5beta-cholestan-3-one + NADP+ <=> 7alpha-Hydroxycholest-4-en-3-one + NADPH + H+ (R04817, EC 1.3.1.3). Catalysed by 3-oxo-5-beta-steroid 4-dehydrogenase: AKR1D1.
17. 7alpha-Hydroxy-5beta-cholestan-3-one <=> 3alpha,7alpha-Dihydroxy-5beta-cholestane. Reaction R04818 or R04819. No gene is listed for this step.
18. 3alpha,7alpha-Dihydroxy-5beta-cholestane <=> 3alpha,7alpha,26-Trihydroxy-5beta-cholestane. 3alpha,7alpha-Dihydroxy-5beta-cholestane + Oxygen + 2 H+ + 2 Reduced adrenal ferredoxin <=> 3alpha,7alpha,26-Trihydroxy-5beta-cholestane + H2O + 2 Oxidized adrenal ferredoxin (R04806, EC 1.14.15.15). Catalysed by cholestanetriol 26-monooxygenase: CYP27A1.
19. 3alpha,7alpha,26-Trihydroxy-5beta-cholestane <=> 3alpha,7alpha-Dihydroxy-5beta-cholestan-26-al (R08758, EC 1.14.15.15). Catalysed by cholestanetriol 26-monooxygenase: CYP27A1.
20. 3alpha,7alpha-Dihydroxy-5beta-cholestan-26-al <=> 3alpha,7alpha-Dihydroxy-5beta-cholestanate. 3alpha,7alpha-Dihydroxy-5beta-cholestan-26-al + Oxygen + 2 H+ + 2 Reduced adrenal ferredoxin <=> 3alpha,7alpha-Dihydroxy-5beta-cholestanate + H2O + 2 Oxidized adrenal ferredoxin (R08760, EC 1.14.15.15). Catalysed by cholestanetriol 26-monooxygenase: CYP27A1.
21. 3alpha,7alpha-Dihydroxy-5beta-cholestanate <=> (25R)-3alpha,7alpha-Dihydroxy-5beta-cholestanoyl-CoA. 3alpha,7alpha-Dihydroxy-5beta-cholestanate + ATP + CoA <=> (25R)-3alpha,7alpha-Dihydroxy-5beta-cholestanoyl-CoA + AMP + Diphosphate (R08738, EC 6.2.1.7). Catalysed by solute carrier family 27 (fatty acid transporter), member 5: SLC27A5.
22. (25R)-3alpha,7alpha-Dihydroxy-5beta-cholestanoyl-CoA <=> (25S)-3alpha,7alpha-Dihydroxy-5beta-cholestanoyl-CoA (R08739, EC 5.1.99.4). Catalysed by alpha-methylacyl-CoA racemase: AMACR.
23. (25S)-3alpha,7alpha-Dihydroxy-5beta-cholestanoyl-CoA <=> (24E)-3alpha,7alpha-Dihydroxy-5beta-cholest-24-enoyl-CoA. Reaction R08740 (ACOX2), as in step 5 of module M00862.
24. (24E)-3alpha,7alpha-Dihydroxy-5beta-cholest-24-enoyl-CoA <=> (24R,25R)-3alpha,7alpha,24-Trihydroxy-5beta-cholestanoyl-CoA. Reaction R04809 (HSD17B4), as in step 6 of module M00862.
25. (24R,25R)-3alpha,7alpha,24-Trihydroxy-5beta-cholestanoyl-CoA <=> 3alpha,7alpha-Dihydroxy-5beta-24-oxocholestanoyl-CoA. Reaction R04810 (HSD17B4), as in step 7 of module M00862.
26. 3alpha,7alpha-Dihydroxy-5beta-24-oxocholestanoyl-CoA <=> Chenodeoxycholoyl-CoA. Reaction R04811 (SCP2), as in step 8 of module M00862.
27. Chenodeoxycholoyl-CoA <=> Chenodeoxycholate. Chenodeoxycholate + CoA <=> Chenodeoxycholoyl-CoA + H2O (R03974, EC 3.1.2.27). Catalysed by bile acid-CoA:amino acid N-acyltransferase: 100476252, 100476755; acyl-CoA thioesterase 8: ACOT8.

[GPI-anchor biosynthesis, core oligosaccharide (module M00065, partly present)]
1. 1-Phosphatidyl-D-myo-inositol <=> (GlcNAc)1 (Ino-P)1. UDP-N-acetyl-D-glucosamine + 1-Phosphatidyl-D-myo-inositol <=> UDP + G00143 (R05916, EC 2.4.1.198). Catalysed by phosphatidylinositol N-acetylglucosaminyltransferase subunit A: PIGA (100483140); phosphatidylinositol N-acetylglucosaminyltransferase subunit H: PIGH (100469950); phosphatidylinositol N-acetylglucosaminyltransferase subunit C: PIGC (100467984); phosphatidylinositol N-acetylglucosaminyltransferase subunit Q: PIGQ (100473532); dolichol phosphate-mannose biosynthesis regulatory protein: DPM2 (100468901); phosphatidylinositol N-acetylglucosaminyltransferase subunit Y: 100482133, PIGY (105240133).
2. (GlcNAc)1 (Ino-P)1 <=> (GlcN)1 (Ino-P)1. G00143 + H2O <=> G00144 + Acetate (R05917, EC 3.5.1.89). Catalysed by N-acetylglucosaminylphosphatidylinositol deacetylase: PIGL (100483189).
3. (GlcN)1 (Ino-P)1 <=> (GlcN)1 (Ino(acyl)-P)1. G00144 + Palmitoyl-CoA <=> G00145 + CoA (R05918, EC 2.3.-.-). Catalysed by glucosaminylphosphatidylinositol acyltransferase: 100481187, PIGW (105235340).
4. (GlcN)1 (Ino(acyl)-P)1 <=> (GlcN)1 (Ino(acyl)-P)1 (Man)1. Dolichyl phosphate D-mannose + G00145 <=> Dolichyl phosphate + G00146 (R05919, EC 2.4.1.-). Catalysed by GPI mannosyltransferase 1 subunit M: PIGM (100478879), 117800019; GPI mannosyltransferase 1 subunit X: PIGX (100482743).
5. (GlcN)1 (Ino(acyl)-P)1 (Man)1 <=> (GlcN)1 (Ino(acyl)-P)1 (Man)2. G00146 + Dolichyl phosphate D-mannose <=> G13128 + Dolichyl phosphate (R12350, EC 2.4.1.-). Catalysed by GPI mannosyltransferase 2: PIGV (100464296).
6. (GlcN)1 (Ino(acyl)-P)1 (Man)2 <=> (GlcN)1 (Ino(acyl)-P)1 (Man)2 (EtN)1 (P)1. G13128 + Phosphatidylethanolamine <=> G00148 + 1,2-Diacyl-sn-glycerol (R12351, EC 2.7.-.-). Catalysed by GPI ethanolamine phosphate transferase 1: PIGN (100464403).
7. (GlcN)1 (Ino(acyl)-P)1 (Man)2 (EtN)1 (P)1 <=> (GlcN)1 (Ino(acyl)-P)1 (Man)3 (EtN)1 (P)1. Dolichyl phosphate D-mannose + G00148 <=> Dolichyl phosphate + G00149 (R05922, EC 2.4.1.-). Catalysed by GPI mannosyltransferase 3: PIGB (100465007).
8. (GlcN)1 (Ino(acyl)-P)1 (Man)3 (EtN)1 (P)1 <=> (GlcN)1 (Ino(acyl)-P)1 (Man)3 (EtN)2 (P)2. Phosphatidylethanolamine + G00149 <=> 1,2-Diacyl-sn-glycerol + G13044 (R08107, EC 2.7.-.-). Catalysed by GPI ethanolamine phosphate transferase 2/3 subunit F: PIGF (100469471); GPI ethanolamine phosphate transferase 3 subunit O: PIGO (100470556).
9. (GlcN)1 (Ino(acyl)-P)1 (Man)3 (EtN)2 (P)2 <=> (GlcN)1 (Ino(acyl)-P)1 (Man)3 (EtN)3 (P)3. Phosphatidylethanolamine + G13044 <=> 1,2-Diacyl-sn-glycerol + G13152 (R12702, EC 2.7.-.-). Catalysed by GPI ethanolamine phosphate transferase 2/3 subunit F: PIGF.

[Photorespiration (module M00532, partly present)]
1. D-Ribulose 1,5-bisphosphate <=> 2-Phosphoglycolate + 3-Phospho-D-glycerate. Reaction R03140. No gene is listed for this step.
2. 2-Phosphoglycolate <=> Glycolate. 2-Phosphoglycolate + H2O <=> Glycolate + Orthophosphate (R01334, EC 3.1.3.18). Catalysed by phosphoglycolate phosphatase: PGP (100466761).
3. Glycolate + Oxygen <=> Glyoxylate + Hydrogen peroxide (R00475, EC 1.1.3.15). Catalysed by (S)-2-hydroxy-acid oxidase: HAO2 (100464531), HAO1 (100481702).
4. Hydrogen peroxide => Oxygen. 2 Hydrogen peroxide <=> Oxygen + 2 H2O (R00009, EC 1.11.1.6). Catalysed by catalase: CAT (100473949).
5. From the product of step 3: Glyoxylate + L-Glutamate <=> 2-Oxoglutarate + Glycine. Glycine + 2-Oxoglutarate <=> Glyoxylate + L-Glutamate (R00372, EC 2.6.1.44). Catalysed by alanine-glyoxylate transaminase / (R)-3-amino-2-methylpropionate-pyruvate transaminase: AGXT2 (100482092); alanine-glyoxylate transaminase / serine-glyoxylate transaminase / serine-pyruvate transaminase: AGXT (100477831).
- Alternative to step 5: Glyoxylate <=> Glycine. L-Alanine + Glyoxylate <=> Pyruvate + Glycine (R00369, EC 2.6.1.44). Catalysed by alanine-glyoxylate transaminase / (R)-3-amino-2-methylpropionate-pyruvate transaminase: AGXT2; alanine-glyoxylate transaminase / serine-glyoxylate transaminase / serine-pyruvate transaminase: AGXT.
6. Glycine <=> L-Serine. Reaction R00945 (SHMT1, SHMT2), as in step 1 of module M00141.
7. L-Serine + Glyoxylate <=> Hydroxypyruvate + Glycine (R00588, EC 2.6.1.45). Catalysed by alanine-glyoxylate transaminase / serine-glyoxylate transaminase / serine-pyruvate transaminase: AGXT.
8. Hydroxypyruvate <=> D-Glycerate. D-Glycerate + NAD+ <=> Hydroxypyruvate + NADH + H+ (R01388, EC 1.1.1.81). Catalysed by glyoxylate/hydroxypyruvate reductase: GRHPR (100475145). Alternatively: D-Glycerate + NADP+ <=> Hydroxypyruvate + NADPH + H+ (R01392, EC 1.1.1.79, 1.1.1.81). Catalysed by glyoxylate/hydroxypyruvate reductase: GRHPR.
9. D-Glycerate <=> 3-Phospho-D-glycerate. Reaction R01514. No gene is listed for this step.
10. From the product of step 7: Glycine <=> Ammonia. Reaction R01221 (GLDC, DLD, AMT, 100480804, GCSH), as in step 4 of module M00621.

[Tetrahydrofolate biosynthesis, GTP => THF (module M00126, partly present)]
1. GTP <=> Formamidopyrimidine nucleoside triphosphate. Reaction R00428 (100465296, GCH1), as in step 1 of module M00842.
2. Formamidopyrimidine nucleoside triphosphate <=> 2,5-Diaminopyrimidine nucleoside triphosphate. Reaction R05046 (100465296, GCH1), as in step 2 of module M00842.
3. 2,5-Diaminopyrimidine nucleoside triphosphate <=> 2,5-Diamino-6-(5'-triphosphoryl-3',4'-trihydroxy-2'-oxopentyl)-amino-4-oxopyrimidine. Reaction R05048 (100465296, GCH1), as in step 3 of module M00842.
4. 2,5-Diamino-6-(5'-triphosphoryl-3',4'-trihydroxy-2'-oxopentyl)-amino-4-oxopyrimidine <=> 7,8-Dihydroneopterin 3'-triphosphate. Reaction R04639 (100465296, GCH1), as in step 4 of module M00842.
5. 7,8-Dihydroneopterin 3'-triphosphate <=> Dihydroneopterin phosphate. Reaction R04638. No gene is listed for this step.
6. Dihydroneopterin phosphate <=> 7,8-Dihydroneopterin. Reaction R04621. No gene is listed for this step.
- Alternative to steps 5-6: 7,8-Dihydroneopterin 3'-triphosphate <=> 7,8-Dihydroneopterin. 7,8-Dihydroneopterin 3'-triphosphate + 3 H2O <=> 7,8-Dihydroneopterin + 3 Orthophosphate (R04620, EC 3.1.3.1). Catalysed by alkaline phosphatase: ALPL (100463820), ALPI (100465399).
7. 7,8-Dihydroneopterin <=> 6-(Hydroxymethyl)-7,8-dihydropterin. Reaction R03504. No gene is listed for this step.
8. 6-(Hydroxymethyl)-7,8-dihydropterin <=> 6-Hydroxymethyl-7,8-dihydropterin diphosphate. Reaction R03503. No gene is listed for this step.
9. From the product of step 7: 6-(Hydroxymethyl)-7,8-dihydropterin <=> Dihydropteroate. Reaction R03066. No gene is listed for this step.
10. From the product of step 8: 6-Hydroxymethyl-7,8-dihydropterin diphosphate <=> Dihydropteroate. Reaction R03067. No gene is listed for this step.
11. Dihydropteroate <=> Dihydrofolate. ATP + Dihydropteroate + L-Glutamate <=> ADP + Orthophosphate + Dihydrofolate (R02237, EC 6.3.2.17). Catalysed by folylpolyglutamate synthase: FPGS (100479804).
12. Dihydrofolate <=> Tetrahydrofolate. Tetrahydrofolate + NAD+ <=> Dihydrofolate + NADH + H+ (R00936, EC 1.5.1.3). Catalysed by dihydrofolate reductase: DHFR (100472337). Alternatively: Tetrahydrofolate + NADP+ <=> Dihydrofolate + NADPH + H+ (R00939, EC 1.5.1.3). Catalysed by dihydrofolate reductase: DHFR.

[De novo pyrimidine biosynthesis, glutamine (+ PRPP) => UMP (module M00051, partly present)]
1. L-Glutamine <=> Carbamoyl phosphate. 2 ATP + L-Glutamine + HCO3- + H2O <=> 2 ADP + Orthophosphate + L-Glutamate + Carbamoyl phosphate (R00575, EC 6.3.5.5). Catalysed by carbamoyl-phosphate synthase / aspartate carbamoyltransferase / dihydroorotase: CAD (100465885).
2. Carbamoyl phosphate <=> N-Carbamoyl-L-aspartate. Carbamoyl phosphate + L-Aspartate <=> Orthophosphate + N-Carbamoyl-L-aspartate (R01397, EC 2.1.3.2). Catalysed by carbamoyl-phosphate synthase / aspartate carbamoyltransferase / dihydroorotase: CAD.
3. N-Carbamoyl-L-aspartate <=> (S)-Dihydroorotate. (S)-Dihydroorotate + H2O <=> N-Carbamoyl-L-aspartate (R01993, EC 3.5.2.3). Catalysed by carbamoyl-phosphate synthase / aspartate carbamoyltransferase / dihydroorotase: CAD.
4. (S)-Dihydroorotate <=> Orotate. (S)-Dihydroorotate + Quinone <=> Orotate + Hydroquinone (R01868, EC 1.3.5.2). Catalysed by dihydroorotate dehydrogenase: DHODH (100463993).
5. Orotate + 5-Phospho-alpha-D-ribose 1-diphosphate <=> Orotidine 5'-phosphate. Orotidine 5'-phosphate + Diphosphate <=> Orotate + 5-Phospho-alpha-D-ribose 1-diphosphate (R01870, EC 2.4.2.10). Catalysed by uridine monophosphate synthetase: UMPS (100474250).
6. Orotidine 5'-phosphate <=> UMP. Orotidine 5'-phosphate <=> UMP + CO2 (R00965, EC 4.1.1.23). Catalysed by uridine monophosphate synthetase: UMPS.

[Malonate semialdehyde pathway, propanoyl-CoA => acetyl-CoA (module M00013, partly present)]
1. Propanoyl-CoA <=> Propenoyl-CoA. Electron-transferring flavoprotein + Propanoyl-CoA <=> Reduced electron-transferring flavoprotein + Propenoyl-CoA (R04432, EC 1.3.8.1). Catalysed by butyryl-CoA dehydrogenase: ACADS. Alternatively: Propanoyl-CoA + Oxygen <=> Propenoyl-CoA + Hydrogen peroxide (R12356, EC 1.3.3.6). Catalysed by acyl-CoA oxidase: ACOX3, ACOX1.
2. Propenoyl-CoA <=> 3-Hydroxypropionyl-CoA. 3-Hydroxypropionyl-CoA <=> Propenoyl-CoA + H2O (R03045, EC 4.2.1.17). Catalysed by enoyl-CoA hydratase: ECHS1; enoyl-CoA hydratase / 3-hydroxyacyl-CoA dehydrogenase / 3,2-trans-enoyl-CoA isomerase: EHHADH; enoyl-CoA hydratase / long-chain 3-hydroxyacyl-CoA dehydrogenase: HADHA.
3. 3-Hydroxypropionyl-CoA <=> 3-Hydroxypropanoate. 3-Hydroxypropanoate + CoA <=> 3-Hydroxypropionyl-CoA + H2O (R03158, EC 3.1.2.4). Catalysed by 3-hydroxyisobutyryl-CoA hydrolase: HIBCH (100480395).
4. 3-Hydroxypropanoate <=> 3-Oxopropanoate. Reaction R01608. No gene is listed for this step.
5. 3-Oxopropanoate <=> Acetyl-CoA. 3-Oxopropanoate + CoA + NAD+ <=> Acetyl-CoA + CO2 + NADH + H+ (R00705, EC 1.2.1.18, 1.2.1.27). Catalysed by malonate-semialdehyde dehydrogenase (acetylating) / methylmalonate-semialdehyde dehydrogenase: ALDH6A1 (100470575). Alternatively: 3-Oxopropanoate + CoA + NADP+ <=> Acetyl-CoA + CO2 + NADPH + H+ (R00706, EC 1.2.1.18). Catalysed by malonate-semialdehyde dehydrogenase (acetylating) / methylmalonate-semialdehyde dehydrogenase: ALDH6A1.

[Purine degradation, xanthine => urea (module M00546, partly present)]
1. Xanthine <=> Urate. Reaction R02103 (XDH), as in step 7 of module M00958. Alternatively: Reaction R02107 (XDH), as in step 7 of module M00958.
2. Urate <=> 5-Hydroxyisourate. Urate + Oxygen + H2O <=> 5-Hydroxyisourate + Hydrogen peroxide (R02106, EC 1.7.3.3). Catalysed by urate oxidase: 100470134.
3. 5-Hydroxyisourate <=> 5-Hydroxy-2-oxo-4-ureido-2,5-dihydro-1H-imidazole-5-carboxylate. 5-Hydroxyisourate + H2O <=> 5-Hydroxy-2-oxo-4-ureido-2,5-dihydro-1H-imidazole-5-carboxylate (R06601, EC 3.5.2.17). Catalysed by 5-hydroxyisourate hydrolase: 100466115.
4. 5-Hydroxy-2-oxo-4-ureido-2,5-dihydro-1H-imidazole-5-carboxylate <=> (S)-Allantoin. 5-Hydroxy-2-oxo-4-ureido-2,5-dihydro-1H-imidazole-5-carboxylate <=> (S)-Allantoin + CO2 (R06604, EC 4.1.1.97). Catalysed by 2-oxo-4-hydroxy-4-carboxy-5-ureidoimidazoline decarboxylase: URAD (105240736).
5. (S)-Allantoin <=> Allantoate. Reaction R02425. No gene is listed for this step.
6. Allantoate <=> Urea. Allantoate + H2O <=> (S)-Ureidoglycolate + Urea (R02422, EC 3.5.3.4). Catalysed by allantoicase: ALLC (100466873).

[Heme biosynthesis, bacteria, glutamyl-tRNA => coproporphyrin III => heme (module M00926, partly present)]
1. L-Glutamyl-tRNA(Glu) <=> (S)-4-Amino-5-oxopentanoate. Reaction R04109. No gene is listed for this step.
2. (S)-4-Amino-5-oxopentanoate <=> 5-Aminolevulinate. Reaction R02272. No gene is listed for this step.
3. 5-Aminolevulinate <=> Porphobilinogen. Reaction R00036 (ALAD), as in step 2 of module M00868.
4. Porphobilinogen <=> Hydroxymethylbilane. Reaction R00084 (HMBS), as in step 3 of module M00868.
5. Hydroxymethylbilane <=> Uroporphyrinogen III. Reaction R03165 (UROS), as in step 4 of module M00868.
6. Uroporphyrinogen III <=> Coproporphyrinogen III. Reaction R03197 (UROD), as in step 5 of module M00868.
7. Coproporphyrinogen III <=> Coproporphyrin III. Coproporphyrinogen III + 3 Oxygen <=> Coproporphyrin III + 3 Hydrogen peroxide (R04178, EC 1.3.3.15). Catalysed by protoporphyrinogen/coproporphyrinogen III oxidase: PPOX.
8. Coproporphyrin III <=> Fe-coproporphyrin III. Fe-coproporphyrin III + 2 H+ <=> Coproporphyrin III + Fe2+ (R11329, EC 4.99.1.9). Catalysed by protoporphyrin/coproporphyrin ferrochelatase: FECH.
9. Fe-coproporphyrin III <=> Heme. Reaction R11522. No gene is listed for this step.

[NAD biosynthesis, aspartate => quinolinate => NAD (module M00115, partly present)]
1. L-Aspartate <=> Iminoaspartate. L-Aspartate + NAD+ <=> Iminoaspartate + NADH + H+ (R07410, EC 1.4.1.21). Catalysed by aspartate dehydrogenase: ASPDH (100484510). Alternatively: L-Aspartate + NADP+ <=> Iminoaspartate + NADPH + H+ (R07407, EC 1.4.1.21). Catalysed by aspartate dehydrogenase: ASPDH.
2. Iminoaspartate <=> Quinolinate. Reaction R04292. No gene is listed for this step.
3. Quinolinate <=> Nicotinate D-ribonucleotide. Reaction R03348 (QPRT), as in step 7 of module M00912.
4. Nicotinate D-ribonucleotide <=> Deamino-NAD+. Reaction R03005 (NMNAT2, NMNAT1, NMNAT3), as in step 8 of module M00912.
5. Deamino-NAD+ <=> NAD+. Reaction R00257 (NADSYN1), as in step 9 of module M00912.

[Polyamine biosynthesis, arginine => agmatine => putrescine => spermidine (module M00133, partly present)]
1. L-Arginine <=> Agmatine. L-Arginine <=> Agmatine + CO2 (R00566, EC 4.1.1.19). Catalysed by arginine decarboxylase: AZIN2 (100474902).
2. Agmatine <=> Putrescine. Agmatine + H2O <=> Putrescine + Urea (R01157, EC 3.5.3.11). Catalysed by agmatinase: AGMAT (100483264).
3. New starting compound: S-Adenosyl-L-methionine <=> S-Adenosylmethioninamine. Reaction R00178 (AMD1, 105237522), as in step 2 of module M00034.
4. S-Adenosylmethioninamine + Putrescine <=> Spermidine. Reaction R01920 (SRM), as in step 3 of module M00034.

[Betaine degradation, bacteria, betaine => pyruvate (module M00975, partly present)]
1. Betaine <=> N,N-Dimethylglycine. Reaction R13016. No gene is listed for this step.
2. N,N-Dimethylglycine <=> Sarcosine. Reaction R01565 (DMGDH), as in step 2 of module M00974.
3. Sarcosine <=> Glycine. Sarcosine + H2O + Oxygen <=> Glycine + Formaldehyde + Hydrogen peroxide (R00610, EC 1.5.3.1). Catalysed by sarcosine oxidase / L-pipecolate oxidase: PIPOX (100484913).
4. Glycine <=> L-Serine. Reaction R00945 (SHMT1, SHMT2), as in step 1 of module M00141.
5. L-Serine <=> Pyruvate. L-Serine <=> Pyruvate + Ammonia (R00220, EC 4.3.1.17, 4.3.1.19). Catalysed by L-serine dehydratase: SDS (100483622); L-serine/L-threonine ammonia-lyase: SDS (100483622), SDSL (100484883).

[C21-Steroid hormone biosynthesis, progesterone => corticosterone/aldosterone (module M00108, partly present)]
1. Progesterone <=> 11-Deoxycorticosterone. Progesterone + [Reduced NADPH---hemoprotein reductase] + Oxygen <=> 11-Deoxycorticosterone + [Oxidized NADPH---hemoprotein reductase] + H2O (R02213, EC 1.14.14.16). Catalysed by steroid 21-monooxygenase: CYP21A2.
2. 11-Deoxycorticosterone <=> Corticosterone. 11-Deoxycorticosterone + 2 Reduced ferredoxin + Oxygen + 2 H+ <=> Corticosterone + 2 Oxidized ferredoxin + H2O (R03851, EC 1.14.15.4). Catalysed by steroid 11beta-monooxygenase: 100478197.
3. Corticosterone <=> 18-Hydroxycorticosterone. Reaction R03262. No gene is listed for this step.
4. 18-Hydroxycorticosterone <=> Aldosterone. Reaction R03263. No gene is listed for this step.

[Phosphatidylethanolamine (PE) biosynthesis, PA => PS => PE (module M00093, partly present)]
1. Phosphatidate <=> CDP-diacylglycerol. CTP + Phosphatidate <=> Diphosphate + CDP-diacylglycerol (R01799, EC 2.7.7.41). Catalysed by phosphatidate cytidylyltransferase: CDS2 (100475824), CDS1 (100483815).
2. CDP-diacylglycerol <=> Phosphatidylserine. Reaction R01800. No gene is listed for this step.
3. Phosphatidylserine <=> Phosphatidylethanolamine. Phosphatidylserine <=> Phosphatidylethanolamine + CO2 (R02055, EC 4.1.1.65). Catalysed by phosphatidylserine decarboxylase: PISD (100468150).

[Further reactions]
- Obtusifoliol <=> 4alpha-Methyl-5alpha-ergosta-8,14,24(28)-trien-3beta-ol. Obtusifoliol + 3 [Reduced NADPH---hemoprotein reductase] + 3 Oxygen <=> 4alpha-Methyl-5alpha-ergosta-8,14,24(28)-trien-3beta-ol + Formate + 3 [Oxidized NADPH---hemoprotein reductase] + 4 H2O (R05731, EC 1.14.14.154). Catalysed by sterol 14alpha-demethylase: CYP51A1.
- 4alpha-Methyl-5alpha-ergosta-8,14,24(28)-trien-3beta-ol <=> 4alpha-Methylfecosterol. 4alpha-Methyl-5alpha-ergosta-8,14,24(28)-trien-3beta-ol + NADPH + H+ <=> 4alpha-Methylfecosterol + NADP+ (R07483, EC 1.3.1.70). Catalysed by Delta14-sterol reductase: TM7SF2.
- 4alpha-Methylfecosterol <=> 24-Methylenelophenol (R07484, EC 5.3.3.5). Catalysed by cholestenol Delta-isomerase: EBP.
- Delta7-Avenasterol <=> 5-Dehydroavenasterol. Delta7-Avenasterol + 2 Ferrocytochrome b5 + Oxygen + 2 H+ <=> 5-Dehydroavenasterol + 2 Ferricytochrome b5 + 2 H2O (R07486, EC 1.14.19.20). Catalysed by Delta7-sterol 5-desaturase: SC5D.
- 5-Dehydroavenasterol <=> Isofucosterol (R07487, EC 1.3.1.21). Catalysed by 7-dehydrocholesterol reductase: DHCR7.
- Isofucosterol <=> beta-Sitosterol. Isofucosterol + NADPH + H+ <=> beta-Sitosterol + NADP+ (R07488, EC 1.3.1.-). Catalysed by Delta24-sterol reductase: DHCR24.
- Episterol <=> 5-Dehydroepisterol. Episterol + 2 Ferrocytochrome b5 + Oxygen + 2 H+ <=> 5-Dehydroepisterol + 2 Ferricytochrome b5 + 2 H2O (R07491, EC 1.14.19.20). Catalysed by Delta7-sterol 5-desaturase: SC5D.
- 5-Dehydroepisterol <=> 24-Methylenecholesterol (R07492, EC 1.3.1.21). Catalysed by 7-dehydrocholesterol reductase: DHCR7.
- 24-Methylenecholesterol <=> Campesterol. 24-Methylenecholesterol + NADPH + H+ <=> Campesterol + NADP+ (R07493, EC 1.3.1.-). Catalysed by Delta24-sterol reductase: DHCR24.
- (3S)-Citramalyl-CoA <=> Acetyl-CoA + Pyruvate (R00237, EC 4.1.3.25). Catalysed by (S)-citramalyl-CoA lyase: CLYBL (100476873).
- OPC8-CoA <=> trans-2-Enoyl-OPC8-CoA. OPC8-CoA + FAD <=> trans-2-Enoyl-OPC8-CoA + FADH2 (R07888, EC 1.3.3.6). Catalysed by acyl-CoA oxidase: ACOX3, ACOX1.
- 3-Oxo-OPC8-CoA <=> OPC6-CoA. OPC6-CoA + Acetyl-CoA <=> CoA + 3-Oxo-OPC8-CoA (R07891, EC 2.3.1.16). Catalysed by acetyl-CoA acyltransferase 1: ACAA1.
- OPC6-CoA <=> trans-2-Enoyl-OPC6-CoA. OPC6-CoA + FAD <=> trans-2-Enoyl-OPC6-CoA + FADH2 (R07892, EC 1.3.3.6). Catalysed by acyl-CoA oxidase: ACOX3, ACOX1.
- 3-Oxo-OPC6-CoA <=> OPC4-CoA. OPC4-CoA + Acetyl-CoA <=> CoA + 3-Oxo-OPC6-CoA (R07895, EC 2.3.1.16). Catalysed by acetyl-CoA acyltransferase 1: ACAA1.
- OPC4-CoA <=> trans-2-Enoyl-OPC4-CoA. OPC4-CoA + FAD <=> trans-2-Enoyl-OPC4-CoA + FADH2 (R07896, EC 1.3.3.6). Catalysed by acyl-CoA oxidase: ACOX3, ACOX1.
- 3-Oxo-OPC4-CoA <=> (+)-7-Isojasmonic acid CoA. (+)-7-Isojasmonic acid CoA + Acetyl-CoA <=> CoA + 3-Oxo-OPC4-CoA (R07899, EC 2.3.1.16). Catalysed by acetyl-CoA acyltransferase 1: ACAA1.
- Pyruvate <=> Oxaloacetate. ATP + Pyruvate + HCO3- <=> ADP + Orthophosphate + Oxaloacetate (R00344, EC 6.4.1.1). Catalysed by pyruvate carboxylase: PC (100480021).
- Citrate <=> Acetyl-CoA. ATP + Citrate + CoA <=> ADP + Orthophosphate + Acetyl-CoA + Oxaloacetate (R00352, EC 2.3.3.8). Catalysed by ATP citrate (pro-S)-lyase: ACLY (100467494).
- (2S)-Ethylmalonyl-CoA <=> (2R)-Ethylmalonyl-CoA (R09979, EC 5.1.99.1). Catalysed by methylmalonyl-CoA/ethylmalonyl-CoA epimerase: MCEE.
- 2-Oxoglutarate <=> L-Glutamate. L-Glutamate + NADP+ + H2O <=> 2-Oxoglutarate + Ammonia + NADPH + H+ (R00248, EC 1.4.1.3). Catalysed by glutamate dehydrogenase (NAD(P)+): GLUD1 (100476541).
